Sulfur metabolism in Listeria monocytogenes serotype 1/2a (strain 10403S)
Subsystem of Path2Models BMID000000142411, a genome-scale metabolic model of Listeria monocytogenes serotype 1/2a (strain 10403S). It holds 3 reactions and 3 genes.
The model assigns no subsystems; reactions are grouped by the KEGG pathway of their KEGG reaction, so a group may be only a fragment of its pathway. Arrows are two-way because the pipeline did not curate directions.

1. O3-acetyl-L-serine:hydrogen-sulfide 2-amino-2-carboxyethyltransferase, EC 2.5.1.47, 2.5.1.49, 2.5.1.65, 4.2.99.8
   acetate + L-cysteine zwitterion ⇌ O-acetyl-L-serine zwitterion + hydrogen sulfide  (intracellular)
   Genes: LMRG_02645

2. acetyl-CoA:L-serine O-acetyltransferase, EC 2.3.1.30
   CoA + O-acetyl-L-serine zwitterion ⇌ acetyl-CoA(4-) + L-serine  (intracellular)
   Genes: LMRG_02938

3. O4-succinyl-L-homoserine:hydrogen sulfide S-(3-amino-3-carboxypropyl)transferase, EC 2.5.1.-, 2.5.1.48, 4.2.99.9
   O-succinyl-L-homoserinate(1-) + hydrogen sulfide ⇌ homocysteine zwitterion + succinate(2-)  (intracellular)
   Genes: LMRG_01287